Amino sugar and nucleotide sugar metabolism in [Clostridium] sp. 2789STDY5608884 (metagenomic species pangenome msp_0373)
Subsystem of Gut microbiome atlas model msp_0373, a genome-scale metabolic model of [Clostridium] sp. 2789STDY5608884 (metagenomic species pangenome msp_0373). It holds 25 reactions.
The model file names no subsystems; reactions are grouped by the subsystem or pathway that their identifiers have in BiGG, VMH, KEGG or MetaCyc, so a group may be only a fragment of its pathway.

- H2O + Chitobiose → 2 N-Acetyl-D-glucosamine in the cytosol. Hexosaminidase (EC 3.2.1.52), no gene assigned.
- ATP + N-Acetyl-D-glucosamine → ADP + N-Acetyl-D-glucosamine 6-phosphate in the cytosol. ATP:N-acetyl-D-glucosamine 6-phosphotransferase (EC 2.7.1.59), no gene assigned.
- H2O + N-Acetyl-D-glucosamine 6-phosphate → Acetate + D-Glucosamine phosphate in the cytosol. N-Acetyl-D-glucosamine-6-phosphate amidohydrolase (EC 3.5.1.25), no gene assigned.
- H2O + D-Glucosamine phosphate ⇌ NH3 + D-fructose-6-phosphate in the cytosol. D-Glucosamine-6-phosphate ketol-isomerase(deaminating) (EC 3.5.99.6), no gene assigned.
- D-Glucosamine1-phosphate ⇌ D-Glucosamine phosphate in the cytosol. D-Glucosamine 1-phosphate 1,6-phosphomutase (EC 5.4.2.10, 5.4.2.2), no gene assigned.
- H+ + N-Acetyl-D-glucosamine + Protein N-pros-phosphohistidine → N-Acetyl-D-glucosamine 6-phosphate + Protein histidine in the cytosol. Protein-N(pai)-phosphohistidine:sugar N(pai)-phosphotransferase (EC 2.7.1.69), no gene assigned.
- N-Acetylmuramate + Protein N-pros-phosphohistidine ⇌ Protein histidine + MurNAc 6-phosphate in the cytosol. Protein-N(pai)-phosphohistidine:sugar N(pai)-phosphotransferase (EC 2.7.1.69), no gene assigned.
- ATP + GLUM → ADP + D-Glucosamine phosphate in the cytosol. ATP:D-glucosamine phosphotransferase (EC 2.7.1.1, 2.7.1.8), no gene assigned.
- CDP-glucose → H2O + CDP-4-dehydro-6-deoxy-D-glucose in the cytosol. CDPglucose 4,6-hydro-lyase (EC 4.2.1.45), no gene assigned.
- NADH + H+ + CDP-4-dehydro-6-deoxy-D-glucose → H2O + NAD + CDP-4-dehydro-3,6-dideoxy-D-glucose in the cytosol. CDP-4-dehydro-3,6-dideoxy-D-glucose:NAD+ 3-oxydoreductase (EC 1.17.1.1), no gene assigned.
- NADPH + H+ + CDP-4-dehydro-6-deoxy-D-glucose → H2O + NADP + CDP-4-dehydro-3,6-dideoxy-D-glucose in the cytosol. CDP-4-dehydro-3,6-dideoxy-D-glucose:NADP+ 3-oxydoreductase (EC 1.17.1.1), no gene assigned.
- CTP + NeuNGc → PPi + CMP-NeuNGc in the cytosol. CTP:N-acylneuraminate cytidylyltransferase (EC 2.7.7.43), no gene assigned.
- H2O + Phosphoenolpyruvate + N-Acetylmannosamine 6-phosphate → Phosphate + H+ + N-Acetylneuraminate 9-phosphate in the cytosol. N-Acetylneuraminate 9-phosphate pyruvate-lyase (EC 2.5.1.56, 2.5.1.57), no gene assigned.
- Acetyl-CoA + D-Glucosamine1-phosphate → CoA + H+ + N-Acetyl-D-glucosamine1-phosphate in the cytosol. Acetyl-CoA:D-glucosamine-1-phosphate N-acetyltransferase (EC 2.3.1.157, 2.3.1.4), no gene assigned.
- UTP + N-Acetyl-D-glucosamine1-phosphate ⇌ PPi + UDP-N-acetylglucosamine in the cytosol. UTP:N-acetyl-alpha-D-glucosamine-1-phosphate uridylyltransferase (EC 2.7.7.23), no gene assigned.
- UDP-N-acetylglucosamine ⇌ UDP-N-acetyl-D-galactosamine in the cytosol. UDP-N-acetyl-D-glucosamine 4-epimerase (EC 5.1.3.7), no gene assigned.
- H2O + 2 NAD + UDP-N-acetyl-D-galactosamine → 2 NADH + 3 H+ + UDP-N-acetyl-D-galactosaminuronic acid in the cytosol. rxn04703 (EC 1.1.1.-), no gene assigned.
- UDP-N-acetylglucosamine ⇌ UDP-N-acetyl-D-mannosamine in the cytosol. UDP-N-acetyl-D-glucosamine 2-epimerase (EC 5.1.3.14), no gene assigned.
- H2O + UDP-N-acetyl-D-mannosamine → UDP + N-Acetyl-D-mannosamine in the cytosol. rxn01953 (EC 3.1.4.-, 5.1.3.14), no gene assigned.
- H2O + Phosphoenolpyruvate + N-Acetyl-D-mannosamine → Phosphate + H+ + Neu5Ac in the cytosol. N-Acetylneuraminate pyruvate-lyase (pyruvate-phosphorylating) (EC 2.5.1.56, 4.1.3.19), no gene assigned.
- CTP + Neu5Ac → PPi + CMP-N-acetylneuraminate in the cytosol. CTP:N-acylneuraminate cytidylyltransferase (EC 2.7.7.43), no gene assigned.
- UDP-N-acetylglucosamine + Phosphoenolpyruvate ⇌ Phosphate + H+ + UDP-N-acetylglucosamine enolpyruvate in the cytosol. Phosphoenolpyruvate:UDP-N-acetyl-D-glucosamine (EC 2.5.1.7), no gene assigned.
- NADH + H+ + UDP-N-acetylglucosamine enolpyruvate → NAD + UDP-MurNAc in the cytosol. UDP-N-acetylmuramate:NADP+ oxidoreductase (EC 1.1.1.158), no gene assigned.
- NADPH + H+ + UDP-N-acetylglucosamine enolpyruvate → NADP + UDP-MurNAc in the cytosol. UDP-N-acetylmuramate:NADP+ oxidoreductase (EC 1.1.1.158), no gene assigned.
- Undecaprenylphosphate + UDP-L-Ara4FN ⇌ UDP + Undecaprenyl phosphate alpha-L-Ara4FN in the cytosol. rxn07476 (EC 2.7.8.-), no gene assigned.